Pathway: Glutathione metabolism - Halomicrobium mukohataei JP60
KEGG pathway halz00480
Organism: Halomicrobium mukohataei JP60 (Prokaryotes > Archaea > Methanobacteriota > Halomicrobium)
Genes are placed on KEGG's reference pathway by orthology. The organism may not use every step.
Class: Metabolism > Metabolism of other amino acids

## Reactions
  Glutathione => Cys-Gly + L-Glutamate. Glutathione + H2O <=> Cys-Gly + L-Glutamate (R00494, EC 3.4.19.13). Catalysed by gamma-glutamyltranspeptidase / glutathione hydrolase: ggt (E5139_04745).
  Glutathione + L-Amino acid => (5-L-Glutamyl)-L-amino acid + Cys-Gly. Glutathione + L-Amino acid <=> Cys-Gly + (5-L-Glutamyl)-L-amino acid (R01262, EC 2.3.2.2). Catalysed by gamma-glutamyltranspeptidase / glutathione hydrolase: ggt.
  R-S-Glutathione => R-S-Cysteinylglycine + L-Glutamate. R-S-Glutathione + H2O <=> R-S-Cysteinylglycine + L-Glutamate (R03916, EC 2.3.2.2). Catalysed by gamma-glutamyltranspeptidase / glutathione hydrolase: ggt.
  NADP+ => NADPH. Isocitrate + NADP+ <=> 2-Oxoglutarate + CO2 + NADPH + H+ (R00267, EC 1.1.1.42). Catalysed by isocitrate dehydrogenase: E5139_10665.
  NADP+ => NADPH. 6-Phospho-D-gluconate + NADP+ <=> D-Ribulose 5-phosphate + CO2 + NADPH + H+ (R01528, EC 1.1.1.44). Catalysed by 6-phosphogluconate dehydrogenase: E5139_05320.
  Putrescine => Spermidine. S-Adenosylmethioninamine + Putrescine <=> 5'-Methylthioadenosine + Spermidine (R01920, EC 2.5.1.16). Catalysed by spermidine synthase: E5139_15275.
  Bis-gamma-glutamylcystine => gamma-L-Glutamyl-L-cysteine. 2 gamma-L-Glutamyl-L-cysteine + NADP+ <=> Bis-gamma-glutamylcystine + NADPH + H+ (R02742, EC 1.8.1.13). Catalysed by bis-gamma-glutamylcystine reductase: E5139_11470.
  Cadaverine => Aminopropylcadaverine. S-Adenosylmethioninamine + Cadaverine <=> 5'-Methylthioadenosine + Aminopropylcadaverine (R08359, EC 2.5.1.16). Catalysed by spermidine synthase: E5139_15275.
